One subsystem of AGORA2 Escherichia coli 042, a genome-scale metabolic model of Escherichia coli 042, version 2.01: 4 reactions and 14 genes.

1. Retinol Dehydrogenase (All-Trans), EC 1.1.1.1, 1.1.1.105
   NAD+ + All-trans-Retinol ⇌ H+ + NADH + All-trans-Retinal  (cytosol)
   Genes: EC042_RS25280 or WP_000645204.1 or EC042_RS06810 or EC042_RS20745 or EC042_RS01920 or WP_014639402.1 or EC042_RS08510 or EC042_RS28970 or WP_001058802.1 or WP_001362455.1

2. Retinol Isomerase (11-Cis), EC 5.2.1.7
   All-trans-Retinol ⇌ 11-cis-retinol  (cytosol)
   Genes: WP_001216325.1

3. Long-Chain-Alcohol O-Fatty-Acyltransferase, EC 2.3.1.75, 2.3.1.76, 2.3.1.135
   Palmitoyl-CoA (n-C16:0CoA) + 11-cis-retinol ⇌ 11-Cis-Retinyl-Palmitate + CoA  (cytosol)
   Genes: EC042_RS13585 or WP_000582992.1 or WP_000086716.1

4. Acyl-CoA:retinol O-acyltransferase
   Acyl coenzyme A + All-trans-Retinol ⇌ Retinyl Ester + CoA + H+  (cytosol)
   Genes: WP_000086716.1 or EC042_RS13585 or WP_000582992.1

Subsystem: Vitamin A metabolism